One subsystem of 1852390.3 (emmamglass/ProbioticsAndWomensHealth), a genome-scale metabolic model of Corynebacterium fournieri: 6 reactions and 6 genes.
The model file names no subsystems; reactions are grouped by the subsystem or pathway that their identifiers have in BiGG, VMH, KEGG or MetaCyc, so a group may be only a fragment of its pathway.
Gene identifiers with a prefix, such as cuv:CUREI_02325, appear to be sequence matches in KEGG and can belong to other species.

1. Biotin:CoA ligase (AMP-forming), EC 6.2.1.11, 6.3.4.10, 6.3.4.11
   BIOT + ATP => Biotinyl-5-AMP + PPi  (cytosol)
   Genes: cuv:CUREI_02325

2. Biotinyl-5'-AMP:apo-[carboxylase] ligase (AMP-forming), EC 6.3.4.10, 6.3.4.11, 6.3.4.15
   Apo-[carboxylase] + Biotinyl-5-AMP <=> Holo-[carboxylase] + AMP + 2 H+  (cytosol)
   Genes: cuv:CUREI_02325

3. 6-Carboxyhyxanoate:CoA ligase (AMP-forming), EC 6.2.1.14
   Pimelate + ATP + CoA => Pimeloyl-CoA + PPi + AMP + H+  (cytosol)
   Genes: cuv:CUREI_07155

4. 6-Carboxyhexanoyl-Coa:L-Alanine C-Carboxyhexanoyltransferase (Decarboxylating), EC 2.3.1.47
   L-Alanine + H+ + Pimeloyl-CoA <=> 8-Amino-7-oxononanoate + CoA + CO2  (cytosol)
   Genes: cuv:CUREI_07150

5. 7,8-diaminonanoate transaminase, EC 2.6.1.62
   8-Amino-7-oxononanoate + S-Adenosyl-L-methionine <=> S-Adenosyl-4-methylthio-2-oxobutanoate + 7-8-Diaminononanoate  (cytosol)
   Genes: cuv:CUREI_04000

6. 7,8-Diaminononanoate:carbon-dioxide cyclo-ligase, EC 6.3.3.3
   7-8-Diaminononanoate + ATP + CO2 => Dethiobiotin + ADP + Phosphate + 3 H+  (cytosol)
   Genes: cuv:CUREI_04005 or sgl:SG1466

Genes: cuv:CUREI_04005, sgl:SG1466, cuv:CUREI_02325, cuv:CUREI_07155, cuv:CUREI_04000, cuv:CUREI_07150

Subsystem: Biotin metabolism